A KEGG organism pathway
Organism: Candidatus Cytomitobacter indipagum (Prokaryotes > Bacteria > Alphaproteobacteria > Cytomitobacter)
Derived from the reference map by orthology, which does not show that the pathway is active here.
Only part of this genome's gene assignments is listed here.

Reactions:
  Acetyl-CoA => Malonyl-CoA. ATP + Acetyl-CoA + HCO3- <=> ADP + Orthophosphate + Malonyl-CoA (R00742, EC 6.4.1.2). Catalysed by acetyl-CoA carboxylase biotin carboxyl carrier protein: accB (FZC35_01585).
  (S)-Malate <=> Pyruvate + CO2. (S)-Malate + NADP+ <=> Pyruvate + CO2 + NADPH + H+ (R00216, EC 1.1.1.40). Catalysed by malate dehydrogenase (oxaloacetate-decarboxylating)(NADP+): FZC35_01620.

The pathway described above: Carbon metabolism - Candidatus Cytomitobacter indipagum
KEGG pathway cip01200
Class: Pathway map
